Pathway: Biosynthesis of various plant secondary metabolites - Enterobacter hormaechei CAV1176
KEGG pathway ehm00999
Organism: Enterobacter hormaechei CAV1176 (Prokaryotes > Bacteria > Enterobacteria > Enterobacter)
Genes are placed on KEGG's reference pathway by orthology. The organism may not use every step.
Class: Metabolism > Biosynthesis of other secondary metabolites

Reactions:
* L-Methionine => S-Adenosyl-L-methionine. Orthophosphate + Diphosphate + S-Adenosyl-L-methionine <=> ATP + L-Methionine + H2O (R00177, EC 2.5.1.6). Catalysed by S-adenosylmethionine synthetase: AB284_07065.
* cis-beta-D-Glucosyl-2-hydroxycinnamate => cis-2-Hydroxycinnamate. cis-beta-D-Glucosyl-2-hydroxycinnamate + H2O <=> cis-2-Hydroxycinnamate + D-Glucose (R04998, EC 3.2.1.21). Catalysed by beta-glucosidase: AB284_10580.
* 3-Dehydroshikimate => 3,5-Dehydroshikimate. 3-Dehydroshikimate + NADP+ <=> 3,5-Dehydroshikimate + NADPH + H+ (R12885, EC 1.1.1.25). Catalysed by shikimate dehydrogenase: AB284_04360.
